One subsystem of AGORA2 Salmonella enterica subsp enterica serovar Enteritidis str 648898 4 5, a genome-scale metabolic model of Salmonella enterica subsp enterica serovar Enteritidis str 648898 4 5, version 2.01: 22 reactions and 25 genes.

1. 2-oxodipate:lipoamide 2-oxidoreductase(decarboxylating and acceptor-succinylating)
   2-oxoadipate(2-) + CoA + NAD+ => CO2 + glutaryl-CoA(5-) + NADH  (cytosol)
   Genes: WP_000972965.1

2. Lysine biosynthesis AAA pathway 2/AcetylCoA to Lysine
   N2-Acetyl-L-aminoadipyl-delta-phosphate + NADPH => N2-Acetyl-L-aminoadipate semialdehyde + NADP+ + phosphate  (cytosol)
   Genes: WP_000799940.1 or WP_001289141.1 or SEEE9845_RS45330

3. N2-(D-1-carboxylethyl)-L-lysine:NADP+ oxidoreductase (L-lysine-forming)
   H2O + Lysopine + NADP+ <=> H+ + L-lysine + NADPH + Pyruvate  (cytosol)
   Genes: SEEE9845_RS41425 or WP_000412192.1

4. Lysine 2,3-aminomutase (EC 5.4.3.2)
   L-lysine <=> (3S)-3,6-Diaminohexanoate  (cytosol)
   Genes: SEEE9845_RS39165

5. lysine decarboxylase, EC 4.1.1.18
   H+ + L-lysine => 1,5-Diaminopentane + CO2  (cytosol)
   Genes: (WP_001278580.1 or WP_000978691.1) or SEEE9845_RS37955 or SEEE9845_RS44770

6. Cadaverine aminotranferase
   1,5-Diaminopentane + 2-Oxoglutarate => L-glutamate + H2O + H+ + Piperideine  (cytosol)

7. 5-aminopentanoate:2-oxoglutarate aminotransferase, EC 2.6.1.48
   5-Aminopentanoate + 2-Oxoglutarate <=> L-glutamate + 5-Oxopentanoate  (cytosol)

8. succinyldiaminopimelate transaminase, EC 2.6.1.17
   2-Oxoglutarate + N-Succinyl-LL-2,6-diaminoheptanedioate <=> L-glutamate + N-Succinyl-2-L-amino-6-oxoheptanedioate  (cytosol)
   Genes: 984220.3.4404_8.peg

9. glutarate-semialdehyde:NAD+ oxidoreductase, EC 1.2.1.20
   H2O + NAD+ + 5-Oxopentanoate <=> Glutarate + 2 H+ + NADH  (cytosol)

10. glutaryl-CoA synthetase, EC 6.2.1.6
   ATP + CoA + Glutarate => ADP + glutaryl-CoA(5-) + phosphate  (cytosol)

11. Piperideine dehydrogenase, EC 1.5.1
   2 H2O + NAD+ + Piperideine => 5-Aminopentanoate + H+ + NADH  (cytosol)

12. Lysine racemase
   L-lysine <=> D-lysine  (cytosol)
   Genes: SEEE9845_RS34165 or SEEE9845_RS39755

13. D-2,6-Diaminohexanoic acid 5,6-aminomutase
   D-lysine <=> 2,5-Diaminohexanoate  (cytosol)
   Genes: WP_000045262.1

14. 4-hydroxy-tetrahydrodipicolinate synthase
   L-Aspartate 4-semialdehyde + Pyruvate <=> 4-hydroxy-tetrahydrodipicolinate + H2O + H+  (cytosol)
   Genes: 984220.3.3248.peg

15. 4-hydroxy-tetrahydrodipicolinate reductase
   4-hydroxy-tetrahydrodipicolinate + H+ + NADH <=> H2O + NAD+ + 2,3,4,5-Tetrahydrodipicolinate  (cytosol)
   Genes: 984220.3.4671.peg

16. tetrahydrodipicolinate succinylase, EC 2.3.1.117
   H2O + Succinyl-CoA + 2,3,4,5-Tetrahydrodipicolinate => CoA + N-Succinyl-2-L-amino-6-oxoheptanedioate  (cytosol)
   Genes: 984220.3.2761.peg

17. N-acetyl-L,L-diaminopimelate deacetylase, EC 3.5.1.47
   H2O + N6-Acetyl-LL-2,6-diaminoheptanedioate <=> LL-2,6-Diaminoheptanedioate + Acetate  (cytosol)
   Genes: 984220.3.3317_17.peg

18. diaminopimelate epimerase, EC 5.1.1.7
   LL-2,6-Diaminoheptanedioate <=> meso-2,6-Diaminoheptanedioate  (cytosol)
   Genes: SEEE9845_RS39930 or WP_001160671.1

19. diaminopimelate decarboxylase, EC 4.1.1.20
   meso-2,6-Diaminoheptanedioate + H+ => CO2 + L-lysine  (cytosol)
   Genes: 984220.3.1302_21.peg or 984220.3.2958_21.peg

20. HMR 6975, EC 2.1.1.43
   S-Adenosyl-L-methionine + Peptidyl-L-lysine => Protein N6-Methyl-L-Lysine + S-Adenosyl-L-homocysteine  (cytosol)
   Genes: SEEE9845_RS43065

21. S-Adenosyl-L-Methionine:Cytochrome-C-L-Lysine N6-Methyltransferase, EC 2.1.1.43
   Protein N6-Methyl-L-Lysine + S-Adenosyl-L-methionine => Protein N6,N6-dimethyl-L-lysine + S-Adenosyl-L-homocysteine  (cytosol)
   Genes: SEEE9845_RS43065

22. succinyl-diaminopimelate desuccinylase, EC 3.5.1.18
   H2O + N-Succinyl-LL-2,6-diaminoheptanedioate => LL-2,6-Diaminoheptanedioate + Succinate  (cytosol)
   Genes: 984220.3.3242.peg

Genes: WP_000972965.1, 984220.3.4671.peg, 984220.3.3248.peg, WP_000799940.1, WP_001289141.1, SEEE9845_RS45330, SEEE9845_RS41425, WP_000412192.1, WP_000045262.1, 984220.3.3317_17.peg, 984220.3.1302_21.peg, 984220.3.2958_21.peg, SEEE9845_RS39930, WP_001160671.1, SEEE9845_RS43065, SEEE9845_RS39165, WP_001278580.1, WP_000978691.1, SEEE9845_RS37955, SEEE9845_RS44770, SEEE9845_RS34165, SEEE9845_RS39755, 984220.3.3242.peg, 984220.3.4404_8.peg, 984220.3.2761.peg

Subsystem: Lysine metabolism